Pathway: Fatty acid metabolism - Methanimicrococcus hongohii
KEGG pathway mehf01212
Organism: Methanimicrococcus hongohii (Prokaryotes > Archaea > Methanobacteriota > Methanimicrococcus)
Genes are placed on KEGG's reference pathway by orthology. The organism may not use every step.
Only part of this genome's gene assignments is listed here.
Class: Pathway map

[Reactions]
  Acetoacetyl-[acp] => (3R)-3-Hydroxybutanoyl-[acyl-carrier protein]. (3R)-3-Hydroxybutanoyl-[acyl-carrier protein] + NADP+ <=> Acetoacetyl-[acp] + NADPH + H+ (R04533, EC 1.1.1.100). Catalysed by 3-oxoacyl-[acyl-carrier protein] reductase: fabG (MmiHf6_14110).
  3-Oxohexanoyl-[acp] => (3R)-3-Hydroxyhexanoyl-[acyl-carrier protein]. (3R)-3-Hydroxyhexanoyl-[acyl-carrier protein] + NADP+ <=> 3-Oxohexanoyl-[acp] + NADPH + H+ (R04953, EC 1.1.1.100). Catalysed by 3-oxoacyl-[acyl-carrier protein] reductase: fabG.
  3-Oxooctanoyl-[acp] => (3R)-3-Hydroxyoctanoyl-[acyl-carrier protein]. (3R)-3-Hydroxyoctanoyl-[acyl-carrier protein] + NADP+ <=> 3-Oxooctanoyl-[acp] + NADPH + H+ (R04536, EC 1.1.1.100). Catalysed by 3-oxoacyl-[acyl-carrier protein] reductase: fabG.
  3-Oxodecanoyl-[acp] => (3R)-3-Hydroxydecanoyl-[acyl-carrier protein]. (3R)-3-Hydroxydecanoyl-[acyl-carrier protein] + NADP+ <=> 3-Oxodecanoyl-[acp] + NADPH (R04534, EC 1.1.1.100). Catalysed by 3-oxoacyl-[acyl-carrier protein] reductase: fabG.
  3-Oxododecanoyl-[acp] => (3R)-3-Hydroxydodecanoyl-[acyl-carrier protein]. (3R)-3-Hydroxydodecanoyl-[acyl-carrier protein] + NADP+ <=> 3-Oxododecanoyl-[acp] + NADPH + H+ (R04964, EC 1.1.1.100). Catalysed by 3-oxoacyl-[acyl-carrier protein] reductase: fabG.
  3-Oxotetradecanoyl-[acp] => (3R)-3-Hydroxytetradecanoyl-[acyl-carrier protein]. (3R)-3-Hydroxytetradecanoyl-[acyl-carrier protein] + NADP+ <=> 3-Oxotetradecanoyl-[acp] + NADPH + H+ (R04566, EC 1.1.1.100). Catalysed by 3-oxoacyl-[acyl-carrier protein] reductase: fabG.
  3-Oxohexadecanoyl-[acp] => (3R)-3-Hydroxypalmitoyl-[acyl-carrier protein]. (3R)-3-Hydroxypalmitoyl-[acyl-carrier protein] + NADP+ <=> 3-Oxohexadecanoyl-[acp] + NADPH + H+ (R04543, EC 1.1.1.100). Catalysed by 3-oxoacyl-[acyl-carrier protein] reductase: fabG.
  3-Oxohexanoyl-CoA <=> Butanoyl-CoA + Acetyl-CoA. Acetyl-CoA + Butanoyl-CoA <=> CoA + 3-Oxohexanoyl-CoA (R01177, EC 2.3.1.9). Catalysed by acetyl-CoA C-acetyltransferase: MmiHf6_16260.
  Acetoacetyl-CoA <=> Acetyl-CoA. 2 Acetyl-CoA <=> CoA + Acetoacetyl-CoA (R00238, EC 2.3.1.9). Catalysed by acetyl-CoA C-acetyltransferase: MmiHf6_16260.
  Hexadecanoic acid => Palmitoyl-CoA. ATP + Hexadecanoic acid + CoA <=> AMP + Palmitoyl-CoA + Diphosphate (R01280, EC 6.2.1.3). Catalysed by long-chain-fatty-acid---CoA ligase: lcfB (MmiHf6_09670).
  3-Oxostearoyl-[acp] => (3R)-3-Hydroxyoctadecanoyl-[acyl-carrier protein]. 3-Oxostearoyl-[acp] + NADPH + H+ <=> (3R)-3-Hydroxyoctadecanoyl-[acyl-carrier protein] + NADP+ (R07763, EC 1.1.1.100). Catalysed by 3-oxoacyl-[acyl-carrier protein] reductase: fabG.

[Modules complete in this genome]
  beta-Oxidation, acyl-CoA synthesis (M00086)
